Pathway: C5-Branched dibasic acid metabolism - Brucella suis ZW046
KEGG pathway bsg00660
Organism: Brucella suis ZW046 (Prokaryotes > Bacteria > Alphaproteobacteria > Brucella)
Projected from a reference pathway through KEGG orthologs, so not all of it need apply to this organism.
Class: Metabolism > Carbohydrate metabolism

Isoleucine biosynthesis, pyruvate => 2-oxobutanoate (module M00535, partly present):
1) Pyruvate => (R)-2-Methylmalate. Reaction R07399. No gene is listed for this step.
2) (R)-2-Methylmalate <=> 2-Methylmaleate. (R)-2-Methylmalate <=> 2-Methylmaleate + H2O (R03896, EC 4.2.1.35). Catalysed by 3-isopropylmalate/(R)-2-methylmalate dehydratase large subunit: IY72_09090; 3-isopropylmalate/(R)-2-methylmalate dehydratase small subunit: IY72_15350.
3) 2-Methylmaleate <=> D-erythro-3-Methylmalate. 2-Methylmaleate + H2O <=> D-erythro-3-Methylmalate (R03898, EC 4.2.1.35). Catalysed by 3-isopropylmalate/(R)-2-methylmalate dehydratase large subunit: IY72_09090; 3-isopropylmalate/(R)-2-methylmalate dehydratase small subunit: IY72_15350.
4) D-erythro-3-Methylmalate <=> 2-Oxobutanoate. 2-Oxobutanoate + CO2 + NADH + H+ <=> D-erythro-3-Methylmalate + NAD+ (R00994, EC 1.1.1.85). Catalysed by 3-isopropylmalate dehydrogenase: IY72_15390.

Further reactions:
- Pyruvate => (S)-2-Acetolactate. (S)-2-Acetolactate + CO2 <=> 2 Pyruvate (R00226, EC 2.2.1.6). Catalysed by acetolactate synthase I/II/III large subunit: IY72_15675, IY72_06600; acetolactate synthase I/III small subunit: IY72_06595.
- Itaconate <=> Itaconyl-CoA. ATP + Itaconate + CoA <=> ADP + Orthophosphate + Itaconyl-CoA (R02404, EC 6.2.1.5). Catalysed by succinyl-CoA synthetase alpha subunit: IY72_09185; succinyl-CoA synthetase beta subunit: sucC (IY72_09190).
- Itaconyl-CoA <=> Itaconate. Succinyl-CoA + Itaconate <=> Succinate + Itaconyl-CoA (R02407, EC 2.8.3.-). Catalysed by itaconate CoA-transferase: IY72_11440, IY72_09660.
- (S)-2-Methylmalate <=> (3S)-Citramalyl-CoA. Succinyl-CoA + (S)-2-Methylmalate <=> Succinate + (3S)-Citramalyl-CoA (R03154, EC 2.8.3.22). Catalysed by itaconate CoA-transferase: IY72_11440, IY72_09660.
